Phenylalanine metabolism in Lactiplantibacillus plantarum
Subsystem of Lactobacillus plantarum strain L. plantarum A6 (Tjmoutinho/Lactobacillus), a genome-scale metabolic model of Lactiplantibacillus plantarum. It holds 3 reactions and 4 genes.
The model file names no subsystems; reactions are grouped by the subsystem or pathway that their identifiers have in BiGG, VMH, KEGG or MetaCyc, so a group may be only a fragment of its pathway.

reaction | equation | compartment | EC | gene rule | PMID
rxn01843_c: 2-phenylacetamide amidohydrolase | H2O + H+ + 2-Phenylacetamide ⇌ NH3 + PACT | cytosol | 3.5.1.4 | 1590_._625_._peg_._513 | -
rxn00171_c: acetaldehyde:NAD+ oxidoreductase (CoA-acetylating) | NAD + CoA + Acetaldehyde ⇌ NADH + Acetyl-CoA + H+ | cytosol | 1.2.1.10 | 1590_._625_._peg_._3113 or 1590_._625_._peg_._417 | -
rxn00493_c: L-Phenylalanine:2-oxoglutarate aminotransferase | 2-Oxoglutarate + L-Phenylalanine ⇌ L-Glutamate + Phenylpyruvate | cytosol | 2.6.1.1, 2.6.1.5, 2.6.1.57 | 1590_._625_._peg_._2279 | -